A KEGG organism pathway
Organism: Streptomyces chengbuensis (Prokaryotes > Bacteria > Actinomycetota > Streptomyces) (part 4 of 9)
Derived from the reference map by orthology, which does not show that the pathway is active here.

[Reaction sequence 56]
Step 8: Cobalt-precorrin 5B <=> Cobalt-precorrin 6. Cobalt-precorrin 5B + S-Adenosyl-L-methionine <=> Cobalt-precorrin 6 + S-Adenosyl-L-homocysteine (R07773, EC 2.1.1.195). Catalysed by cobalt-precorrin-5B (C1)-methyltransferase: QRN89_18280.
Step 9: Cobalt-precorrin 6 <=> Cobalt-dihydro-precorrin 6. Cobalt-precorrin 6 + NADH + H+ <=> Cobalt-dihydro-precorrin 6 + NAD+ (R05812, EC 1.3.1.106). Catalysed by precorrin-6A/cobalt-precorrin-6A reductase: QRN89_18275.
Step 10: Cobalt-dihydro-precorrin 6 <=> Cobalt-precorrin 7. Cobalt-dihydro-precorrin 6 + S-Adenosyl-L-methionine <=> Cobalt-precorrin 7 + S-Adenosyl-L-homocysteine + CO2 (R07774, EC 2.1.1.196). Catalysed by precorrin-6B C5,15-methyltransferase / cobalt-precorrin-6B C5,C15-methyltransferase: cbiE (QRN89_05845), cbiE (QRN89_18265).
Step 11: Cobalt-precorrin 7 <=> Cobalt-precorrin 8. Cobalt-precorrin 7 + S-Adenosyl-L-methionine <=> Cobalt-precorrin 8 + S-Adenosyl-L-homocysteine (R07775, EC 2.1.1.289). Catalysed by precorrin-6B C5,15-methyltransferase / cobalt-precorrin-6B C5,C15-methyltransferase: cbiE.
Step 12: Cobalt-precorrin 8 <=> Cobyrinate (R05814, EC 5.4.99.60). Catalysed by precorrin-8X/cobalt-precorrin-8 methylmutase: QRN89_18300.
Step 13: Cobyrinate <=> Cob(II)yrinate a,c diamide. Cobyrinate + 2 L-Glutamine + 2 ATP + 2 H2O <=> Cob(II)yrinate a,c diamide + 2 L-Glutamate + 2 ADP + 2 Orthophosphate (R05815, EC 6.3.5.11). Catalysed by cobyrinic acid a,c-diamide synthase: QRN89_07560.

[Reaction sequence 57 (genes listed for only part of it)]
Step 1: GTP <=> Formamidopyrimidine nucleoside triphosphate. GTP + H2O <=> Formamidopyrimidine nucleoside triphosphate (R00428, EC 3.5.4.16). Catalysed by GTP cyclohydrolase IA: folE (QRN89_19520).
Step 2: Formamidopyrimidine nucleoside triphosphate <=> 2,5-Diaminopyrimidine nucleoside triphosphate. Formamidopyrimidine nucleoside triphosphate + H2O <=> 2,5-Diaminopyrimidine nucleoside triphosphate + Formate (R05046, EC 3.5.4.16). Catalysed by GTP cyclohydrolase IA: folE.
Step 3: 2,5-Diaminopyrimidine nucleoside triphosphate <=> 2,5-Diamino-6-(5'-triphosphoryl-3',4'-trihydroxy-2'-oxopentyl)-amino-4-oxopyrimidine (R05048, EC 3.5.4.16). Catalysed by GTP cyclohydrolase IA: folE.
Step 4: 2,5-Diamino-6-(5'-triphosphoryl-3',4'-trihydroxy-2'-oxopentyl)-amino-4-oxopyrimidine <=> 7,8-Dihydroneopterin 3'-triphosphate. 7,8-Dihydroneopterin 3'-triphosphate + H2O <=> 2,5-Diamino-6-(5'-triphosphoryl-3',4'-trihydroxy-2'-oxopentyl)-amino-4-oxopyrimidine (R04639, EC 3.5.4.16). Catalysed by GTP cyclohydrolase IA: folE.
Step 5: 7,8-Dihydroneopterin 3'-triphosphate <=> Dihydroneopterin phosphate. Reaction R04638. No gene is listed for this step.
Step 6: Dihydroneopterin phosphate <=> 7,8-Dihydroneopterin. Reaction R04621. No gene is listed for this step.
  Alternative to steps 5-6: 7,8-Dihydroneopterin 3'-triphosphate <=> 7,8-Dihydroneopterin. 7,8-Dihydroneopterin 3'-triphosphate + 3 H2O <=> 7,8-Dihydroneopterin + 3 Orthophosphate (R04620, EC 3.1.3.1). Catalysed by alkaline phosphatase D: family.
Step 7: 7,8-Dihydroneopterin <=> 6-(Hydroxymethyl)-7,8-dihydropterin. 7,8-Dihydroneopterin <=> Glycolaldehyde + 6-(Hydroxymethyl)-7,8-dihydropterin (R03504, EC 4.1.2.25). Catalysed by 7,8-dihydroneopterin aldolase/epimerase/oxygenase: folB (QRN89_19535).
Step 8: 6-(Hydroxymethyl)-7,8-dihydropterin <=> 6-Hydroxymethyl-7,8-dihydropterin diphosphate. ATP + 6-(Hydroxymethyl)-7,8-dihydropterin <=> AMP + 6-Hydroxymethyl-7,8-dihydropterin diphosphate (R03503, EC 2.7.6.3). Catalysed by 2-amino-4-hydroxy-6-hydroxymethyldihydropteridine diphosphokinase: folK (QRN89_19530).
Step 9: From the product of step 7: 6-(Hydroxymethyl)-7,8-dihydropterin <=> Dihydropteroate. 6-(Hydroxymethyl)-7,8-dihydropterin + 4-Aminobenzoate <=> Dihydropteroate + H2O (R03066, EC 2.5.1.15). Catalysed by dihydropteroate synthase: folP (QRN89_19545).
Step 10: From the product of step 8: 6-Hydroxymethyl-7,8-dihydropterin diphosphate <=> Dihydropteroate. 6-Hydroxymethyl-7,8-dihydropterin diphosphate + 4-Aminobenzoate <=> Diphosphate + Dihydropteroate (R03067, EC 2.5.1.15). Catalysed by dihydropteroate synthase: folP.
Step 11: Dihydropteroate <=> Dihydrofolate. ATP + Dihydropteroate + L-Glutamate <=> ADP + Orthophosphate + Dihydrofolate (R02237, EC 6.3.2.12, 6.3.2.17). Catalysed by dihydrofolate synthase / folylpolyglutamate synthase: QRN89_11735.
Step 12: Dihydrofolate <=> Tetrahydrofolate. Reaction R00936 or R00939. No gene is listed for this step.

[Reaction sequence 58 (genes listed for only part of it)]
Step 1: Uroporphyrinogen III <=> Precorrin 2. Reaction R03194 (cobA, QRN89_19915), as in step 6 of reaction sequence 16.
Step 2: Precorrin 2 <=> Precorrin 3A. S-Adenosyl-L-methionine + Precorrin 2 <=> S-Adenosyl-L-homocysteine + Precorrin 3A + H+ (R03948, EC 2.1.1.130). Catalysed by precorrin-2 C20-methyltransferase / precorrin-3B C17-methyltransferase: QRN89_18295.
Step 3: Precorrin 3A <=> Precorrin 3B. Precorrin 3A + Oxygen + NADH + H+ <=> Precorrin 3B + NAD+ + H2O (R05217, EC 1.14.13.83). Catalysed by precorrin-3B synthase: QRN89_18305.
Step 4: Precorrin 3B <=> Precorrin 4. S-Adenosyl-L-methionine + Precorrin 3B <=> S-Adenosyl-L-homocysteine + Precorrin 4 (R05180, EC 2.1.1.131). Catalysed by precorrin-2 C20-methyltransferase / precorrin-3B C17-methyltransferase: QRN89_18295.
Step 5: Precorrin 4 <=> Precorrin 5. S-Adenosyl-L-methionine + Precorrin 4 <=> S-Adenosyl-L-homocysteine + Precorrin 5 (R05181, EC 2.1.1.133). Catalysed by precorrin-4/cobalt-precorrin-4 C11-methyltransferase: cobM.
Step 6: Precorrin 5 <=> Precorrin 6X. Reaction R05219. No gene is listed for this step.
Step 7: Precorrin 6X <=> Precorrin 6Y. Precorrin 6Y + NADP+ <=> Precorrin 6X + NADPH + H+ (R05150, EC 1.3.1.54). Catalysed by precorrin-6A/cobalt-precorrin-6A reductase: QRN89_18275.
Step 8: Precorrin 6Y <=> Precorrin 8X. 2 S-Adenosyl-L-methionine + Precorrin 6Y <=> 2 S-Adenosyl-L-homocysteine + Precorrin 8X + CO2 (R05149, EC 2.1.1.132). Catalysed by precorrin-6B C5,15-methyltransferase / cobalt-precorrin-6B C5,C15-methyltransferase: cbiE.
Step 9: Precorrin 8X <=> Hydrogenobyrinate (R05177, EC 5.4.99.61). Catalysed by precorrin-8X/cobalt-precorrin-8 methylmutase: QRN89_18300.
Step 10: Hydrogenobyrinate <=> Hydrogenobyrinate a,c diamide. Hydrogenobyrinate + 2 L-Glutamine + 2 ATP + 2 H2O <=> Hydrogenobyrinate a,c diamide + 2 Orthophosphate + 2 L-Glutamate + 2 ADP (R05224, EC 6.3.5.9). Catalysed by cobyrinic acid a,c-diamide synthase: QRN89_07560.
Step 11: Hydrogenobyrinate a,c diamide <=> Cob(II)yrinate a,c diamide. Hydrogenobyrinate a,c diamide + Cobalt ion + ATP + H2O <=> Cob(II)yrinate a,c diamide + Orthophosphate + ADP + H+ (R05227, EC 6.6.1.2). Catalysed by cobaltochelatase CobN: cobN (QRN89_18310).

[Reaction sequence 59 (genes listed for only part of it)]
Step 1: L-Lysine <=> 5-Aminopentanamide. L-Lysine + Oxygen <=> 5-Aminopentanamide + CO2 + H2O (R00449, EC 1.13.12.2). Catalysed by lysine 2-monooxygenase: QRN89_05325.
Step 2: 5-Aminopentanamide <=> 5-Aminopentanoate. 5-Aminopentanamide + H2O <=> 5-Aminopentanoate + Ammonia (R02273, EC 3.5.1.30). Catalysed by 5-aminopentanamidase: QRN89_05330.
Step 3: 5-Aminopentanoate <=> 5-Oxopentanoate. 5-Aminopentanoate + 2-Oxoglutarate <=> 5-Oxopentanoate + L-Glutamate (R02274, EC 2.6.1.48). Catalysed by 4-aminobutyrate aminotransferase / (S)-3-amino-2-methylpropionate transaminase / 5-aminovalerate transaminase: gabT.
Step 4: 5-Oxopentanoate <=> Glutarate. 5-Oxopentanoate + NAD+ + H2O <=> Glutarate + NADH + H+ (R02401, EC 1.2.1.20). Catalysed by succinate-semialdehyde dehydrogenase / glutarate-semialdehyde dehydrogenase: QRN89_02730, QRN89_21080.
Step 5: Glutarate + 2-Oxoglutarate <=> (S)-2-Hydroxyglutarate + Succinate. Reaction R12216. No gene is listed for this step.
Step 6: (S)-2-Hydroxyglutarate <=> 2-Oxoglutarate. (S)-2-Hydroxyglutarate + Quinone <=> 2-Oxoglutarate + Hydroquinone (R12217, EC 1.1.5.13). Catalysed by (S)-2-hydroxyglutarate dehydrogenase: lhgO (QRN89_16605).
Step 7: From the product of step 4: Glutarate <=> Glutaryl-CoA. Reaction R13035. No gene is listed for this step.
Step 8: Glutaryl-CoA <=> Crotonoyl-CoA. Glutaryl-CoA + Electron-transferring flavoprotein <=> Crotonoyl-CoA + Reduced electron-transferring flavoprotein + CO2 (R02488, EC 1.3.8.6). Catalysed by glutaryl-CoA dehydrogenase: QRN89_06950.
Step 9: Crotonoyl-CoA <=> (S)-3-Hydroxybutanoyl-CoA. Reaction R03026 (QRN89_24405, QRN89_30970), as in step 26 of reaction sequence 1.
Step 10: (S)-3-Hydroxybutanoyl-CoA <=> Acetoacetyl-CoA. Reaction R01975 (QRN89_30970), as in step 27 of reaction sequence 1.
Step 11: Acetoacetyl-CoA <=> Acetyl-CoA. Reaction R00238 (QRN89_02260, QRN89_13985, QRN89_24035, QRN89_30965, QRN89_08300, QRN89_10215, QRN89_10350, QRN89_26790), as in step 28 of reaction sequence 1.

[Reaction sequence 60 (genes listed for only part of it)]
Step 1: GTP <=> 2,5-Diamino-6-(5-phospho-D-ribosylamino)pyrimidin-4(3H)-one. GTP + 4 H2O <=> Formate + 2,5-Diamino-6-(5-phospho-D-ribosylamino)pyrimidin-4(3H)-one + 2 Orthophosphate (R00425, EC 3.5.4.25). Catalysed by GTP cyclohydrolase II: ribA (QRN89_18545); 3,4-dihydroxy 2-butanone 4-phosphate synthase / GTP cyclohydrolase II: QRN89_05275.
Step 2: 2,5-Diamino-6-(5-phospho-D-ribosylamino)pyrimidin-4(3H)-one <=> 5-Amino-6-(5'-phosphoribosylamino)uracil. 2,5-Diamino-6-(5-phospho-D-ribosylamino)pyrimidin-4(3H)-one + H2O <=> 5-Amino-6-(5'-phosphoribosylamino)uracil + Ammonia (R03459, EC 3.5.4.26). Catalysed by diaminohydroxyphosphoribosylaminopyrimidine deaminase / 5-amino-6-(5-phosphoribosylamino)uracil reductase: ribD (QRN89_05290), QRN89_18555.
Step 3: 5-Amino-6-(5'-phosphoribosylamino)uracil <=> 5-Amino-6-(5'-phospho-D-ribitylamino)uracil. 5-Amino-6-(5'-phospho-D-ribitylamino)uracil + NADP+ <=> 5-Amino-6-(5'-phosphoribosylamino)uracil + NADPH + H+ (R03458, EC 1.1.1.193). Catalysed by diaminohydroxyphosphoribosylaminopyrimidine deaminase / 5-amino-6-(5-phosphoribosylamino)uracil reductase: ribD, QRN89_18555.
Step 4: 5-Amino-6-(5'-phospho-D-ribitylamino)uracil <=> 5-Amino-6-(1-D-ribitylamino)uracil. Reaction R07280. No gene is listed for this step.
Step 5: New starting compound: D-Ribulose 5-phosphate <=> L-3,4-Dihydroxybutan-2-one 4-phosphate. D-Ribulose 5-phosphate <=> L-3,4-Dihydroxybutan-2-one 4-phosphate + Formate (R07281, EC 4.1.99.12). Catalysed by 3,4-dihydroxy 2-butanone 4-phosphate synthase / GTP cyclohydrolase II: QRN89_05275.
Step 6: 5-Amino-6-(1-D-ribitylamino)uracil + L-3,4-Dihydroxybutan-2-one 4-phosphate <=> 6,7-Dimethyl-8-(D-ribityl)lumazine. 5-Amino-6-(1-D-ribitylamino)uracil + L-3,4-Dihydroxybutan-2-one 4-phosphate <=> 6,7-Dimethyl-8-(D-ribityl)lumazine + 2 H2O + Orthophosphate (R04457, EC 2.5.1.78). Catalysed by 6,7-dimethyl-8-ribityllumazine synthase: ribH (QRN89_05270).
Step 7: 6,7-Dimethyl-8-(D-ribityl)lumazine <=> Riboflavin. 2 6,7-Dimethyl-8-(D-ribityl)lumazine <=> Riboflavin + 5-Amino-6-(1-D-ribitylamino)uracil (R00066, EC 2.5.1.9). Catalysed by riboflavin synthase: QRN89_05285.
Step 8: Riboflavin <=> FMN. ATP + Riboflavin <=> ADP + FMN (R00549, EC 2.7.1.26). Catalysed by riboflavin kinase / FMN adenylyltransferase: QRN89_25495.
Step 9: FMN <=> FAD. ATP + FMN <=> Diphosphate + FAD (R00161, EC 2.7.7.2). Catalysed by riboflavin kinase / FMN adenylyltransferase: QRN89_25495.

[Reaction sequence 61 (genes listed for only part of it)]
Step 1: L-Leucine <=> 4-Methyl-2-oxopentanoate. L-Leucine + 2-Oxoglutarate <=> 4-Methyl-2-oxopentanoate + L-Glutamate (R01090, EC 2.6.1.42). Catalysed by branched-chain amino acid aminotransferase: QRN89_05770, QRN89_24715.
Step 2: 4-Methyl-2-oxopentanoate + Enzyme N6-(lipoyl)lysine => [Dihydrolipoyllysine-residue (2-methylpropanoyl)transferase] S-(3-methylbutanoyl)dihydrolipoyllysine. 4-Methyl-2-oxopentanoate + Thiamin diphosphate <=> 3-Methyl-1-hydroxybutyl-ThPP + CO2 (R07601, EC 1.2.4.4). Catalysed by 2-oxoisovalerate dehydrogenase E1 component subunit alpha: pdhA (QRN89_17960), pdhA (QRN89_18045); 2-oxoisovalerate dehydrogenase E1 component subunit beta: QRN89_17965, QRN89_18050. Then: 3-Methyl-1-hydroxybutyl-ThPP + Enzyme N6-(lipoyl)lysine <=> [Dihydrolipoyllysine-residue (2-methylpropanoyl)transferase] S-(3-methylbutanoyl)dihydrolipoyllysine + Thiamin diphosphate (R07602, EC 1.2.4.4). Catalysed by 2-oxoisovalerate dehydrogenase E1 component subunit alpha: pdhA; 2-oxoisovalerate dehydrogenase E1 component subunit beta: QRN89_17965, QRN89_18050.
Step 3: [Dihydrolipoyllysine-residue (2-methylpropanoyl)transferase] S-(3-methylbutanoyl)dihydrolipoyllysine <=> 3-Methylbutanoyl-CoA + Enzyme N6-(dihydrolipoyl)lysine. 3-Methylbutanoyl-CoA + Enzyme N6-(dihydrolipoyl)lysine <=> CoA + [Dihydrolipoyllysine-residue (2-methylpropanoyl)transferase] S-(3-methylbutanoyl)dihydrolipoyllysine (R04097, EC 2.3.1.168). Catalysed by 2-oxoisovalerate dehydrogenase E2 component (dihydrolipoyl transacylase): QRN89_17970, QRN89_18055.
Step 4: Enzyme N6-(dihydrolipoyl)lysine <=> Enzyme N6-(lipoyl)lysine. Reaction R07618 (lpdA), as in step 6 of reaction sequence 2.
Step 5: From the product of step 3: 3-Methylbutanoyl-CoA <=> 3-Methylcrotonyl-CoA. 3-Methylbutanoyl-CoA + FAD <=> 3-Methylcrotonyl-CoA + FADH2 (R04095, EC 1.3.8.7). Catalysed by acyl-CoA dehydrogenase: QRN89_02035, QRN89_06595.
Step 6: 3-Methylcrotonyl-CoA <=> 3-Methylglutaconyl-CoA. ATP + 3-Methylcrotonyl-CoA + HCO3- <=> ADP + Orthophosphate + 3-Methylglutaconyl-CoA (R04138, EC 6.4.1.4). Catalysed by 3-methylcrotonyl-CoA carboxylase alpha subunit: QRN89_12415; 3-methylcrotonyl-CoA carboxylase beta subunit: QRN89_12410.
Step 7: 3-Methylglutaconyl-CoA <=> (S)-3-Hydroxy-3-methylglutaryl-CoA. Reaction R02085. No gene is listed for this step.
Step 8: (S)-3-Hydroxy-3-methylglutaryl-CoA <=> Acetoacetate. (S)-3-Hydroxy-3-methylglutaryl-CoA <=> Acetyl-CoA + Acetoacetate (R01360, EC 4.1.3.4). Catalysed by hydroxymethylglutaryl-CoA lyase: QRN89_12420.

[Reaction sequence 62 (genes listed for only part of it)]
Step 1: L-Aspartate <=> 4-Phospho-L-aspartate. Reaction R00480 (QRN89_18955), as in step 1 of reaction sequence 10.
Step 2: 4-Phospho-L-aspartate <=> L-Aspartate 4-semialdehyde. Reaction R02291 (QRN89_11880, QRN89_18960), as in step 2 of reaction sequence 10.
Step 3: L-Aspartate 4-semialdehyde <=> L-Homoserine. Reaction R01773 (QRN89_23820), as in step 3 of reaction sequence 19. Alternatively: Reaction R01775 (QRN89_23820), as in step 3 of reaction sequence 19.
Step 4: L-Homoserine <=> O-Succinyl-L-homoserine. Reaction R01777. No gene is listed for this step.
Step 5: O-Succinyl-L-homoserine <=> L-Cystathionine. O-Succinyl-L-homoserine + L-Cysteine <=> L-Cystathionine + Succinate (R03260, EC 2.5.1.48). Catalysed by cystathionine gamma-synthase: QRN89_01350, QRN89_21870.
Step 6: From the product of step 3: L-Homoserine <=> O-Phospho-L-homoserine. Reaction R01771 (thrB), as in step 4 of reaction sequence 19.
Step 7: O-Phospho-L-homoserine <=> L-Cystathionine. Reaction R13363. No gene is listed for this step.
Step 8: L-Cystathionine <=> L-Homocysteine. L-Cystathionine + H2O <=> L-Homocysteine + Ammonia + Pyruvate (R01286, EC 4.4.1.13). Catalysed by cysteine-S-conjugate beta-lyase: QRN89_18775.
Step 9: L-Homocysteine <=> L-Methionine. 5-Methyltetrahydrofolate + L-Homocysteine <=> Tetrahydrofolate + L-Methionine (R00946, EC 2.1.1.13). Catalysed by 5-methyltetrahydrofolate--homocysteine methyltransferase: metH (QRN89_06385).

[Reaction sequence 63 (genes listed for only part of it)]
Step 1: Phenylacetic acid <=> Phenylacetyl-CoA. ATP + Phenylacetic acid + CoA <=> AMP + Diphosphate + Phenylacetyl-CoA (R02539, EC 6.2.1.30). Catalysed by phenylacetate-CoA ligase: paaK (QRN89_02315).
Step 2: Phenylacetyl-CoA <=> 2-(1,2-Epoxy-1,2-dihydrophenyl)acetyl-CoA. Phenylacetyl-CoA + Oxygen + NADPH + H+ <=> 2-(1,2-Epoxy-1,2-dihydrophenyl)acetyl-CoA + H2O + NADP+ (R09838, EC 1.14.13.149). Catalysed by ring-1,2-phenylacetyl-CoA epoxidase subunit PaaA: paaA (QRN89_17920); ring-1,2-phenylacetyl-CoA epoxidase subunit PaaB: paaB (QRN89_17915); ring-1,2-phenylacetyl-CoA epoxidase subunit PaaC: paaC (QRN89_17910); ring-1,2-phenylacetyl-CoA epoxidase subunit PaaD: paaD (QRN89_17905); ring-1,2-phenylacetyl-CoA epoxidase subunit PaaE: QRN89_17900.
Step 3: 2-(1,2-Epoxy-1,2-dihydrophenyl)acetyl-CoA <=> 2-Oxepin-2(3H)-ylideneacetyl-CoA (R09837, EC 5.3.3.18). Catalysed by 2-(1,2-epoxy-1,2-dihydrophenyl)acetyl-CoA isomerase: QRN89_15300, QRN89_22625.
Step 4: 2-Oxepin-2(3H)-ylideneacetyl-CoA <=> 3-Oxo-5,6-dehydrosuberyl-CoA semialdehyde. Reaction R09836. No gene is listed for this step.
Step 5: 3-Oxo-5,6-dehydrosuberyl-CoA semialdehyde <=> 3-Oxo-5,6-dehydrosuberyl-CoA. Reaction R09820. No gene is listed for this step.
Step 6: 3-Oxo-5,6-dehydrosuberyl-CoA <=> 5-Carboxy-2-pentenoyl-CoA. 3-Oxo-5,6-dehydrosuberyl-CoA + CoA <=> 5-Carboxy-2-pentenoyl-CoA + Acetyl-CoA (R09839, EC 2.3.1.223). Catalysed by 2-(1,2-epoxy-1,2-dihydrophenyl)acetyl-CoA isomerase: QRN89_15300, QRN89_22625.
Step 7: 5-Carboxy-2-pentenoyl-CoA <=> (3S)-3-Hydroxyadipyl-CoA. 5-Carboxy-2-pentenoyl-CoA + H2O <=> (3S)-3-Hydroxyadipyl-CoA (R06942, EC 4.2.1.17). Catalysed by enoyl-CoA hydratase: QRN89_24405; 3-hydroxyacyl-CoA dehydrogenase / enoyl-CoA hydratase / 3-hydroxybutyryl-CoA epimerase: QRN89_30970.
Step 8: (3S)-3-Hydroxyadipyl-CoA <=> 3-Oxoadipyl-CoA. (3S)-3-Hydroxyadipyl-CoA + NAD+ <=> 3-Oxoadipyl-CoA + NADH + H+ (R06941, EC 1.1.1.157, 1.1.1.35). Catalysed by 3-hydroxybutyryl-CoA dehydrogenase: QRN89_06080, QRN89_17945, QRN89_23965, QRN89_28745; 3-hydroxyacyl-CoA dehydrogenase / enoyl-CoA hydratase / 3-hydroxybutyryl-CoA epimerase: QRN89_30970.
Step 9: 3-Oxoadipyl-CoA <=> Succinyl-CoA. Succinyl-CoA + Acetyl-CoA <=> CoA + 3-Oxoadipyl-CoA (R00829, EC 2.3.1.16). Catalysed by acetyl-CoA acyltransferase: QRN89_08300, QRN89_10215, QRN89_10350, QRN89_26790.

[Reaction sequence 64 (genes listed for only part of it)]
Step 1: Phosphoenolpyruvate + D-Erythrose 4-phosphate <=> 2-Dehydro-3-deoxy-D-arabino-heptonate 7-phosphate. Phosphoenolpyruvate + D-Erythrose 4-phosphate + H2O <=> 2-Dehydro-3-deoxy-D-arabino-heptonate 7-phosphate + Orthophosphate (R01826, EC 2.5.1.54). Catalysed by 3-deoxy-7-phosphoheptulonate synthase: QRN89_08835, QRN89_26460.
Step 2: 2-Dehydro-3-deoxy-D-arabino-heptonate 7-phosphate <=> 3-Dehydroquinate. 2-Dehydro-3-deoxy-D-arabino-heptonate 7-phosphate <=> 3-Dehydroquinate + Orthophosphate (R03083, EC 4.2.3.4). Catalysed by 3-dehydroquinate synthase: aroB (QRN89_05520).
Step 3: 3-Dehydroquinate <=> 3-Dehydroshikimate. 3-Dehydroquinate <=> 3-Dehydroshikimate + H2O (R03084, EC 4.2.1.10). Catalysed by 3-dehydroquinate dehydratase II: aroQ (QRN89_05515).
Step 4: 3-Dehydroshikimate <=> Shikimate. Reaction R02413. No gene is listed for this step.
Step 5: Shikimate <=> Shikimate 3-phosphate. ATP + Shikimate <=> ADP + Shikimate 3-phosphate (R02412, EC 2.7.1.71). Catalysed by shikimate kinase: QRN89_05525.
Step 6: Shikimate 3-phosphate <=> 5-O-(1-Carboxyvinyl)-3-phosphoshikimate. Phosphoenolpyruvate + Shikimate 3-phosphate <=> Orthophosphate + 5-O-(1-Carboxyvinyl)-3-phosphoshikimate (R03460, EC 2.5.1.19). Catalysed by 3-phosphoshikimate 1-carboxyvinyltransferase: aroA (QRN89_22990).
Step 7: 5-O-(1-Carboxyvinyl)-3-phosphoshikimate <=> Chorismate. 5-O-(1-Carboxyvinyl)-3-phosphoshikimate <=> Chorismate + Orthophosphate (R01714, EC 4.2.3.5). Catalysed by chorismate synthase: aroC (QRN89_05530), aroC (QRN89_26490).

[Reaction sequence 65]
Step 1: Chorismate <=> Anthranilate. Chorismate + Ammonia <=> Anthranilate + Pyruvate + H2O (R00985, EC 4.1.3.27). Catalysed by anthranilate synthase component I: QRN89_08435. Alternatively: Chorismate + L-Glutamine <=> Anthranilate + Pyruvate + L-Glutamate (R00986, EC 4.1.3.27). Catalysed by anthranilate synthase component I: QRN89_08435.
Step 2: Anthranilate <=> N-(5-Phospho-D-ribosyl)anthranilate. N-(5-Phospho-D-ribosyl)anthranilate + Diphosphate <=> Anthranilate + 5-Phospho-alpha-D-ribose 1-diphosphate (R01073, EC 2.4.2.18). Catalysed by anthranilate phosphoribosyltransferase: trpD (QRN89_08965).
Step 3: N-(5-Phospho-D-ribosyl)anthranilate <=> 1-(2-Carboxyphenylamino)-1-deoxy-D-ribulose 5-phosphate (R03509, EC 5.3.1.24). Catalysed by phosphoribosylanthranilate isomerase: QRN89_15310; phosphoribosyl isomerase A: priA.
Step 4: 1-(2-Carboxyphenylamino)-1-deoxy-D-ribulose 5-phosphate <=> Indoleglycerol phosphate. 1-(2-Carboxyphenylamino)-1-deoxy-D-ribulose 5-phosphate <=> Indoleglycerol phosphate + CO2 + H2O (R03508, EC 4.1.1.48). Catalysed by indole-3-glycerol phosphate synthase: trpC (QRN89_08415).
Step 5: Indoleglycerol phosphate <=> L-Tryptophan. L-Serine + Indoleglycerol phosphate <=> L-Tryptophan + D-Glyceraldehyde 3-phosphate + H2O (R02722, EC 4.2.1.20). Catalysed by tryptophan synthase alpha chain: trpA (QRN89_08405); tryptophan synthase beta chain: trpB (QRN89_08410).

[Reaction sequence 66]
Step 1: L-Glutamine <=> Carbamoyl phosphate. Reaction R00575 (carB, carA), as in step 2 of reaction sequence 25.
Step 2: Carbamoyl phosphate <=> N-Carbamoyl-L-aspartate. Carbamoyl phosphate + L-Aspartate <=> Orthophosphate + N-Carbamoyl-L-aspartate (R01397, EC 2.1.3.2). Catalysed by aspartate carbamoyltransferase catalytic subunit: QRN89_05480.
Step 3: N-Carbamoyl-L-aspartate <=> (S)-Dihydroorotate. (S)-Dihydroorotate + H2O <=> N-Carbamoyl-L-aspartate (R01993, EC 3.5.2.3). Catalysed by dihydroorotase: QRN89_05475.
Step 4: (S)-Dihydroorotate <=> Orotate. (S)-Dihydroorotate + Quinone <=> Orotate + Hydroquinone (R01868, EC 1.3.5.2). Catalysed by dihydroorotate dehydrogenase: QRN89_05455.
Step 5: Orotate + 5-Phospho-alpha-D-ribose 1-diphosphate <=> Orotidine 5'-phosphate. Orotidine 5'-phosphate + Diphosphate <=> Orotate + 5-Phospho-alpha-D-ribose 1-diphosphate (R01870, EC 2.4.2.10). Catalysed by orotate phosphoribosyltransferase: pyrE (QRN89_18765).
Step 6: Orotidine 5'-phosphate <=> UMP. Orotidine 5'-phosphate <=> UMP + CO2 (R00965, EC 4.1.1.23). Catalysed by orotidine-5'-phosphate decarboxylase: pyrF (QRN89_05450).

[Reaction sequence 67]
Step 1: 5-Amino-6-(1-D-ribitylamino)uracil <=> 5-Amino-5-(4-hydroxybenzyl)-6-(D-ribitylimino)-5,6-dihydrouracil. 5-Amino-6-(1-D-ribitylamino)uracil + L-Tyrosine + S-Adenosyl-L-methionine <=> 5-Amino-5-(4-hydroxybenzyl)-6-(D-ribitylimino)-5,6-dihydrouracil + Iminoglycine + L-Methionine + 5'-Deoxyadenosine (R12161, EC 2.5.1.147). Catalysed by FO synthase: QRN89_15025.
Step 2: 5-Amino-5-(4-hydroxybenzyl)-6-(D-ribitylimino)-5,6-dihydrouracil <=> 7,8-Didemethyl-8-hydroxy-5-deazariboflavin. 5-Amino-5-(4-hydroxybenzyl)-6-(D-ribitylimino)-5,6-dihydrouracil + S-Adenosyl-L-methionine <=> 7,8-Didemethyl-8-hydroxy-5-deazariboflavin + Ammonia + L-Methionine + 5'-Deoxyadenosine (R12162, EC 4.3.1.32). Catalysed by FO synthase: QRN89_15025.
Step 3: New starting compound: (2S)-2-Phospholactate <=> (2S)-Lactyl-2-diphospho-5'-guanosine. (2S)-2-Phospholactate + GTP <=> (2S)-Lactyl-2-diphospho-5'-guanosine + Diphosphate (R09397, EC 2.7.7.68). Catalysed by 2-phospho-L-lactate/phosphoenolpyruvate guanylyltransferase: cofC (QRN89_24925).
Step 4: (2S)-Lactyl-2-diphospho-5'-guanosine + 7,8-Didemethyl-8-hydroxy-5-deazariboflavin <=> Coenzyme F420-0. 7,8-Didemethyl-8-hydroxy-5-deazariboflavin + (2S)-Lactyl-2-diphospho-5'-guanosine <=> Coenzyme F420-0 + GMP (R09398, EC 2.7.8.28). Catalysed by LPPG:FO 2-phospho-L-lactate transferase: cofD (QRN89_13690).
Step 5: Coenzyme F420-0 <=> Coenzyme F420-1. Coenzyme F420-0 + GTP + L-Glutamate <=> Coenzyme F420-1 + GDP + Orthophosphate (R09399, EC 6.3.2.31). Catalysed by dehydro coenzyme F420 reductase / coenzyme F420-0:L-glutamate ligase / coenzyme F420-1:gamma-L-glutamate ligase: QRN89_13695.
Step 6: Coenzyme F420-1 <=> Coenzyme F420. Coenzyme F420-1 + GTP + L-Glutamate <=> Coenzyme F420 + GDP + Orthophosphate (R09400, EC 6.3.2.34). Catalysed by dehydro coenzyme F420 reductase / coenzyme F420-0:L-glutamate ligase / coenzyme F420-1:gamma-L-glutamate ligase: QRN89_13695.

[Reaction sequence 68 (genes listed for only part of it)]
Step 1: Pretetramid <=> 6-Methylpretetramide. S-Adenosyl-L-methionine + Pretetramid <=> S-Adenosyl-L-homocysteine + 6-Methylpretetramide (R09189, EC 2.1.1.-). Catalysed by C-methyltransferase: QRN89_03345.
Step 2: 6-Methylpretetramide <=> 4-Hydroxy-6-methylpretetramide. 6-Methylpretetramide + NADPH + Oxygen + H+ <=> 4-Hydroxy-6-methylpretetramide + NADP+ + H2O (R05463, EC 1.14.13.232). Catalysed by 6-methylpretetramide 4-monooxygenase: QRN89_14850.
Step 3: 4-Hydroxy-6-methylpretetramide <=> 4-Keto-anhydrotetracycline. 4-Hydroxy-6-methylpretetramide + NADPH + Oxygen + H+ <=> 4-Keto-anhydrotetracycline + NADP+ + H2O (R05462, EC 1.14.13.233). Catalysed by 6-methylpretetramide 4-monooxygenase / 4-hydroxy-6-methylpretetramide 12a-monooxygenase: QRN89_14840.
  Alternative to steps 2-3: 6-Methylpretetramide <=> 4-Keto-anhydrotetracycline. 6-Methylpretetramide + 2 NADPH + 2 H+ + 2 Oxygen <=> 4-Keto-anhydrotetracycline + 2 NADP+ + 2 H2O (R09190, EC 1.14.13.232, 1.14.13.233). Catalysed by 6-methylpretetramide 4-monooxygenase / 4-hydroxy-6-methylpretetramide 12a-monooxygenase: QRN89_14840.
Step 4: 4-Keto-anhydrotetracycline <=> 4-Amino-anhydrotetracycline. Reaction R09197. No gene is listed for this step.
Step 5: 4-Amino-anhydrotetracycline <=> Anhydrotetracycline. Reaction R09191. No gene is listed for this step.
Step 6: Anhydrotetracycline <=> 5a,11a-Dehydrotetracycline. Anhydrotetracycline + Oxygen + NADPH + H+ <=> 5a,11a-Dehydrotetracycline + NADP+ + H2O (R04060, EC 1.14.13.38). Catalysed by anhydrotetracycline 6-monooxygenase / 5a,11a-dehydrotetracycline 5-monooxygenase: QRN89_14740.
Step 7: 5a,11a-Dehydrotetracycline <=> Tetracycline. Reaction R05459. No gene is listed for this step.
Step 8: From the product of step 6: 5a,11a-Dehydrotetracycline <=> 5a,11a-Dehydrooxytetracycline. 5a,11a-Dehydrotetracycline + NADPH + H+ + Oxygen <=> 5a,11a-Dehydrooxytetracycline + NADP+ + H2O (R09198, EC 1.14.13.234). Catalysed by anhydrotetracycline 6-monooxygenase / 5a,11a-dehydrotetracycline 5-monooxygenase: QRN89_14740.
Step 9: 5a,11a-Dehydrooxytetracycline <=> Oxytetracycline. Reaction R09192. No gene is listed for this step.

[Reaction sequence 69 (genes listed for only part of it)]
Step 1: L-Tryptophan <=> L-Formylkynurenine. L-Tryptophan + Oxygen <=> L-Formylkynurenine (R00678, EC 1.13.11.11). Catalysed by tryptophan 2,3-dioxygenase: kynA (QRN89_18790).
Step 2: L-Formylkynurenine <=> L-Kynurenine. Reaction R01959. No gene is listed for this step.
Step 3: L-Kynurenine <=> 3-Hydroxy-L-kynurenine. Reaction R01960. No gene is listed for this step.
Step 4: 3-Hydroxy-L-kynurenine <=> 3-Hydroxyanthranilate. 3-Hydroxy-L-kynurenine + H2O <=> 3-Hydroxyanthranilate + L-Alanine (R02668, EC 3.7.1.3). Catalysed by kynureninase: kynU (QRN89_18795).
Step 5: 3-Hydroxyanthranilate <=> 2-Amino-3-carboxymuconate semialdehyde. Reaction R02665. No gene is listed for this step.
Step 6: 2-Amino-3-carboxymuconate semialdehyde <=> Quinolinate. Quinolinate + H2O <=> 2-Amino-3-carboxymuconate semialdehyde (R04293). Non-enzymatic.
Step 7: Quinolinate <=> Nicotinate D-ribonucleotide. Reaction R03348 (nadC), as in step 3 of reaction sequence 18.
Step 8: Nicotinate D-ribonucleotide <=> Deamino-NAD+. Reaction R03005 (nadD, QRN89_07075), as in step 4 of reaction sequence 18.
Step 9: Deamino-NAD+ <=> NAD+. Reaction R00189 (nadE), as in step 5 of reaction sequence 18. Alternatively: Reaction R00257 (QRN89_09490), as in step 5 of reaction sequence 18.

[Reaction sequence 70 (genes listed for only part of it)]
Step 1: Sulfur-carrier protein <=> Adenylyl-[sulfur-carrier protein]. Reaction R07459. No gene is listed for this step.
Step 2: Adenylyl-[sulfur-carrier protein] <=> Thiocarboxy-[sulfur-carrier protein]. Reaction R07461. No gene is listed for this step.
Step 3: New starting compound: Glycine <=> Iminoglycine. Glycine + Oxygen <=> Iminoglycine + Hydrogen peroxide (R07463, EC 1.4.3.19). Catalysed by glycine oxidase: thiO (QRN89_08795).
Step 4: 1-Deoxy-D-xylulose 5-phosphate + Iminoglycine + Thiocarboxy-[sulfur-carrier protein] <=> 2-[(2R,5Z)-2-Carboxy-4-methylthiazol-5(2H)-ylidene]ethyl phosphate. 1-Deoxy-D-xylulose 5-phosphate + Iminoglycine + Thiocarboxy-[sulfur-carrier protein] <=> 2-[(2R,5Z)-2-Carboxy-4-methylthiazol-5(2H)-ylidene]ethyl phosphate + Sulfur-carrier protein + 2 H2O (R10247, EC 2.8.1.10). Catalysed by thiazole synthase: QRN89_08805.
Step 5: 2-[(2R,5Z)-2-Carboxy-4-methylthiazol-5(2H)-ylidene]ethyl phosphate <=> 2-(2-Carboxy-4-methylthiazol-5-yl)ethyl phosphate. Reaction R09977. No gene is listed for this step.
Step 6: New starting compound: Aminoimidazole ribotide <=> 4-Amino-2-methyl-5-(phosphooxymethyl)pyrimidine. Aminoimidazole ribotide + S-Adenosyl-L-methionine <=> 4-Amino-2-methyl-5-(phosphooxymethyl)pyrimidine + 5'-Deoxyadenosine + L-Methionine + Formate + CO (R03472, EC 4.1.99.17). Catalysed by phosphomethylpyrimidine synthase: thiC (QRN89_17430).
Step 7: 4-Amino-2-methyl-5-(phosphooxymethyl)pyrimidine <=> 4-Amino-5-hydroxymethyl-2-methylpyrimidine diphosphate. ATP + 4-Amino-2-methyl-5-(phosphooxymethyl)pyrimidine <=> ADP + 4-Amino-5-hydroxymethyl-2-methylpyrimidine diphosphate (R04509, EC 2.7.4.7). Catalysed by hydroxymethylpyrimidine/phosphomethylpyrimidine kinase: thiD (QRN89_24960).
Step 8: 4-Amino-5-hydroxymethyl-2-methylpyrimidine diphosphate + 2-(2-Carboxy-4-methylthiazol-5-yl)ethyl phosphate <=> Thiamin monophosphate. 4-Amino-5-hydroxymethyl-2-methylpyrimidine diphosphate + 2-(2-Carboxy-4-methylthiazol-5-yl)ethyl phosphate <=> Thiamin monophosphate + Diphosphate + CO2 (R10712, EC 2.5.1.3). Catalysed by thiamine-phosphate pyrophosphorylase: thiE (QRN89_08775).
Step 9: Thiamin monophosphate <=> Thiamin diphosphate. ATP + Thiamin monophosphate <=> ADP + Thiamin diphosphate (R00617, EC 2.7.4.16). Catalysed by thiamine-monophosphate kinase: QRN89_24955.

The pathway described above: Metabolic pathways - Streptomyces chengbuensis
KEGG pathway sche01100
